# Cardiolipin Biosynthesis CL(22:5(7Z,10Z,13Z,16Z,19Z)/20:4(5Z,8Z,11Z,14Z)/22:6(4Z,7Z,10Z,13Z,16Z,19Z)/22:5(7Z,10Z,13Z,16Z,19Z)) (SMP0095588, PW096609)

Organism: Rattus norvegicus
Category: Metabolic

## Description
Cardiolipin (CL) is an important component of the inner mitochondrial membrane where it constitutes about 20% of the total lipid composition. It is essential for the optimal function of numerous enzymes that are involved in mitochondrial energy metabolism (Wikipedia). Cardiolipin biosynthesis occurs mainly in the mitochondria, but there also exists an alternative synthesis route for CDP-diacylglycerol that takes place in the endoplasmic reticulum. This second route may supplement this pathway. All membrane-localized enzymes are coloured dark green in the image. First, dihydroxyacetone phosphate (or glycerone phosphate) from glycolysis is used by the cytosolic enzyme glycerol-3-phosphate dehydrogenase [NAD(+)] to synthesize sn-glycerol 3-phosphate. Second, the mitochondrial outer membrane enzyme glycerol-3-phosphate acyltransferase esterifies an acyl-group to the sn-1 position of sn-glycerol 3-phosphate to form 1-acyl-sn-glycerol 3-phosphate (lysophosphatidic acid or LPA). Third, the enzyme 1-acyl-sn-glycerol-3-phosphate acyltransferase converts LPA into phosphatidic acid (PA or 1,2-diacyl-sn-glycerol 3-phosphate) by esterifying an acyl-group to the sn-2 position of the glycerol backbone. PA is then transferred to the inner mitochondrial membrane to continue cardiolipin synthesis. Fourth, magnesium-dependent phosphatidate cytidylyltransferase catalyzes the conversion of PA into CDP-diacylglycerol. Fifth, CDP-diacylglycerol--glycerol-3-phosphate 3-phosphatidyltransferase synthesizes phosphatidylglycerophosphate (PGP). Sixth, phosphatidylglycerophosphatase and protein-tyrosine phosphatase dephosphorylates PGP to form phosphatidylglycerol (PG). Last, cardiolipin synthase catalyzes the synthesis of cardiolipin by transferring a phosphatidyl group from a second CDP-diacylglycerol to PG. It requires a divalent metal cation cofactor.

## Reactions
1. NADH + Dihydroxyacetone phosphate + Hydrogen Ion => NAD + Glycerol 3-phosphate; enzyme: Glycerol-3-phosphate dehydrogenase [NAD(+)], cytoplasmic (Gpd1l)
2. Clupanodonoyl-CoA + Glycerol 3-phosphate => Coenzyme A + LPA(22:5(7Z,10Z,13Z,16Z,19Z)/0:0); enzyme: Glycerol-3-phosphate acyltransferase 2, mitochondrial (Gpat2)
3. Arachidonyl-CoA + LPA(22:5(7Z,10Z,13Z,16Z,19Z)/0:0) => Coenzyme A + PA(22:5(7Z,10Z,13Z,16Z,19Z)/20:4(5Z,8Z,11Z,14Z)); enzyme: 1-acylglycerol-3-phosphate O-acyltransferase 1
4. Transport: PA(22:5(7Z,10Z,13Z,16Z,19Z)/20:4(5Z,8Z,11Z,14Z)) [Mitochondrial Outer Membrane] => PA(22:5(7Z,10Z,13Z,16Z,19Z)/20:4(5Z,8Z,11Z,14Z)) [Mitochondrial Inner Membrane]
5. Cytidine triphosphate + PA(22:5(7Z,10Z,13Z,16Z,19Z)/20:4(5Z,8Z,11Z,14Z)) => CDP-DG(22:5(7Z,10Z,13Z,16Z,19Z)/20:4(5Z,8Z,11Z,14Z)) + Pyrophosphate; enzyme: Phosphatidate cytidylyltransferase (Cds2); EC 2.7.7.41
6. CDP-DG(22:5(7Z,10Z,13Z,16Z,19Z)/20:4(5Z,8Z,11Z,14Z)) + Glycerol 3-phosphate => Cytidine monophosphate + PGP(22:5(7Z,10Z,13Z,16Z,19Z)/20:4(5Z,8Z,11Z,14Z)); enzyme: CDP-diacylglycerol--glycerol-3-phosphate 3-phosphatidyltransferase (Pgs1); EC 2.7.8.5
7. Water + PGP(22:5(7Z,10Z,13Z,16Z,19Z)/20:4(5Z,8Z,11Z,14Z)) => PG(22:5(7Z,10Z,13Z,16Z,19Z)/20:4(5Z,8Z,11Z,14Z)) + Phosphate; enzyme: Phosphatidylglycerophosphatase and protein-tyrosine phosphatase 1 (Ptpmt1)
8. PG(22:5(7Z,10Z,13Z,16Z,19Z)/20:4(5Z,8Z,11Z,14Z)) + CDP-DG(22:6(4Z,7Z,10Z,13Z,16Z,19Z)/22:5(7Z,10Z,13Z,16Z,19Z)) => Cytidine monophosphate + CL(22:5(7Z,10Z,13Z,16Z,19Z)/20:4(5Z,8Z,11Z,14Z)/22:6(4Z,7Z,10Z,13Z,16Z,19Z)/22:5(7Z,10Z,13Z,16Z,19Z)); enzyme: Cardiolipin synthase (CMP-forming) (Crls1)

## Linked pathways
Glycolysis via Dihydroxyacetone phosphate

## Proteins
Phosphatidate cytidylyltransferase (Cds2, G3V8W2); Phosphatidylglycerophosphatase and protein-tyrosine phosphatase 1 (Ptpmt1, G3V7B6); CDP-diacylglycerol--glycerol-3-phosphate 3-phosphatidyltransferase (Pgs1, D4A5W8); Cardiolipin synthase (CMP-forming) (Crls1, Q5U2V5); Glycerol-3-phosphate dehydrogenase [NAD(+)] (Gpd1l, D3ZAP9); Glycerol-3-phosphate acyltransferase 2, mitochondrial (Gpat2, D3ZI76); 1-acylglycerol-3-phosphate O-acyltransferase 1

## Metabolites
Arachidonyl-CoA; CDP-DG(22:5(7Z,10Z,13Z,16Z,19Z)/20:4(5Z,8Z,11Z,14Z)); CDP-DG(22:6(4Z,7Z,10Z,13Z,16Z,19Z)/22:5(7Z,10Z,13Z,16Z,19Z)); CL(22:5(7Z,10Z,13Z,16Z,19Z)/20:4(5Z,8Z,11Z,14Z)/22:6(4Z,7Z,10Z,13Z,16Z,19Z)/22:5(7Z,10Z,13Z,16Z,19Z)); Clupanodonoyl-CoA; Coenzyme A; Cytidine monophosphate; Cytidine triphosphate; Dihydroxyacetone phosphate; Glycerol 3-phosphate; Hydrogen Ion; LPA(22:5(7Z,10Z,13Z,16Z,19Z)/0:0); NAD; NADH; PA(22:5(7Z,10Z,13Z,16Z,19Z)/20:4(5Z,8Z,11Z,14Z)); PG(22:5(7Z,10Z,13Z,16Z,19Z)/20:4(5Z,8Z,11Z,14Z)); PGP(22:5(7Z,10Z,13Z,16Z,19Z)/20:4(5Z,8Z,11Z,14Z)); Phosphate; Pyrophosphate; Water